Metabolite Repair in an organism or community that the file does not name
Subsystem of SRR9222338.asm1 (Gibbons-Lab/2021_microbiome_course_data), a genome-scale metabolic model of an organism or community that the file does not name. It holds 8 reactions and 2 genes.
The model file names no subsystems; reactions are grouped by the subsystem or pathway that their identifiers have in BiGG, VMH, KEGG or MetaCyc, so a group may be only a fragment of its pathway.

reaction | equation | compartment | EC | gene rule | PMID
NADH hydratase | H2O + NADH -> (R)-NADHX | cytosol | - | k79_3982_6 (can also be spontaneous) | -
NADHX epimerase | Adenosine 5'-(3-{5-[(2S)-5-carbamoyl-2-hydroxy-3,4-dihydropyridin-1-yl]-5-deoxy-?-D-ribofuranosyl} dihydrogen diphosphate) <-> (R)-NADHX | cytosol | - | k79_779_18 | -
NADH hydratase | H2O + NADH -> Adenosine 5'-(3-{5-[(2S)-5-carbamoyl-2-hydroxy-3,4-dihydropyridin-1-yl]-5-deoxy-?-D-ribofuranosyl} dihydrogen diphosphate) | cytosol | - | k79_3982_6 (can also be spontaneous) | -
NADHX dehydratase | ADP + Adenosine 5'-(3-{5-[(2S)-5-carbamoyl-2-hydroxy-3,4-dihydropyridin-1-yl]-5-deoxy-?-D-ribofuranosyl} dihydrogen diphosphate) -> AMP + H+ + NADH + Phosphate | cytosol | - | k79_779_18 | -
NADPH hydratase | H2O + NADPH -> (R)-NADPHX | cytosol | - | k79_3982_6 (can also be spontaneous) | -
NADPHX epimerase | (R)-NADPHX <-> (S)-NADPHX | cytosol | - | k79_779_18 | -
NADPHX dehydratase | ADP + (S)-NADPHX -> AMP + H+ + NADPH + Phosphate | cytosol | - | k79_779_18 | -
NADPH hydratase | H2O + NADPH -> (S)-NADPHX | cytosol | - | k79_3982_6 (can also be spontaneous) | -

Genes: k79_3982_6, k79_779_18